Peptidoglycan biosynthesis in Alistipes shahii (metagenomic species pangenome msp_0196)
Subsystem of Gut microbiome atlas model msp_0196, a genome-scale metabolic model of Alistipes shahii (metagenomic species pangenome msp_0196). It holds 12 reactions.
The model file names no subsystems; reactions are grouped by the subsystem or pathway that their identifiers have in BiGG, VMH, KEGG or MetaCyc, so a group may be only a fragment of its pathway.

reaction | equation | compartment | EC | gene rule | PMID
rxn02009: UDP-N-acetylmuramoyl-L-alanyl-D-glutamate:L-lysine ligase | ATP + L-Lysine + UDP-N-acetylmuramoyl-L-alanyl-D-glutamate => ADP + Phosphate + H+ + UDP-N-acetylmuramoyl-L-alanyl-D-glutamyl-L-lysine | cytosol | 6.3.2.7 | - | -
rxn03140: UDP-N-acetylmuramoyl-L-alanyl-D-glutamyl-L-lysine:alanyl-D-alanine | ATP + Ala-Ala + UDP-N-acetylmuramoyl-L-alanyl-D-glutamyl-L-lysine => ADP + Phosphate + H+ + UDP-N-acetylmuramoyl-L-alanyl-D-glutamyl-L-lysyl-D-alanyl-D-alanine | cytosol | 6.3.2.10 | - | -
rxn02010: UDP-N-acetylmuramoyl-L-alanyl-D-glutamate:L-lysine ligase | ATP + L-Lysine + UDP-N-acetylmuramoyl-L-alanyl-D-glutamate => ADP + Phosphate + H+ + UDP-N-acetylmuramoyl-L-alanyl-gamma-D-glutamyl-L-lysine | cytosol | 6.3.2.7 | - | -
rxn03141: UDP-N-acetylmuramoyl-L-alanyl-D-glutamyl-L-lysine:alanyl-D-alanine | ATP + Ala-Ala + UDP-N-acetylmuramoyl-L-alanyl-gamma-D-glutamyl-L-lysine => ADP + Phosphate + H+ + UDPMurAc(oyl-L-Ala-D-gamma-Glu-L-Lys-D-Ala-D-Ala) | cytosol | 6.3.2.10 | - | -
rxn03903: UDPMurAc(oyl-L-Ala-D-gamma-Glu-L-Lys-D-Ala-D-Ala):undecaprenyl- | Undecaprenylphosphate + UDPMurAc(oyl-L-Ala-D-gamma-Glu-L-Lys-D-Ala-D-Ala) <=> UMP + MurAc(oyl-L-Ala-D-gamma-Glu-L-Lys-D-Ala-D-Ala)-diphospho- undecaprenol | cytosol | 2.7.8.13 | - | -
rxn03904: UDPMurAc(oyl-L-Ala-D-gamma-Glu-L-Lys-D-Ala-D-Ala):undecaprenyl- | Undecaprenylphosphate + UDP-N-acetylmuramoyl-L-alanyl-D-glutamyl-6-carboxy-L-lysyl-D-alanyl- D-alanine <=> UMP + Undecaprenyl-diphospho-N-acetylmuramoyl-L-alanyl-D-glutamyl-meso-2-6-diaminopimeloyl-D-alanyl-D-alanine | cytosol | 2.7.8.13 | - | -
rxn03408: UDP-N-acetylglucosamine-N-acetylmuramyl-(pentapeptide)pyrophosphoryl-undecaprenol N-acetylglucosamine transferase | UDP-N-acetylglucosamine + Undecaprenyl-diphospho-N-acetylmuramoyl-L-alanyl-D-glutamyl-meso-2-6-diaminopimeloyl-D-alanyl-D-alanine <=> UDP + Undecaprenyl-diphospho-N-acetylmuramoyl--N-acetylglucosamine-L-ala-D-glu-meso-2-6-diaminopimeloyl-D-ala-D-ala | cytosol | 2.4.1.227 | - | -
rxn03933: UDP-N-acetylglucosamine-N-acetylmuramyl-(pentapeptide)pyrophosphoryl-undecaprenol N-acetylglucosamine transferase | UDP-N-acetylglucosamine + MurAc(oyl-L-Ala-D-gamma-Glu-L-Lys-D-Ala-D-Ala)-diphospho- undecaprenol <=> UDP + Undecaprenyl-diphospho-N-acetylmuramoyl-(N-acetylglucosamine)-L-alanyl-gamma-D-glutamyl-L-lysyl-D-alanyl-D-alanine | cytosol | 2.4.1.227 | - | -
rxn03407: Undecaprenyl-diphospho-N-acetylmuramoyl-(N-acetylglucosamine)- | ATP + NH3 + Undecaprenyl-diphospho-N-acetylmuramoyl-(N-acetylglucosamine)-L-alanyl-gamma-D-glutamyl-L-lysyl-D-alanyl-D-alanine => ADP + Phosphate + H+ + Undecaprenyl-diphospho-N-acetylmuramoyl-(N-acetylglucosamine)-L-alanyl-D-isoglutaminyl-L-lysyl-D-alanyl-D-alanine | cytosol | 6.3.1.2 | - | -
rxn14297: glycyl-tRNA:undecaprenyl-diphospho-N-acetylmuramoyl-(N-acetylglucosamine)-L-alanyl-D-isoglutaminyl-L-lysyl-D-alanyl-D-alanine N6-glycyltransferase | Undecaprenyl-diphospho-N-acetylmuramoyl-(N-acetylglucosamine)-L-alanyl-D-isoglutaminyl-L-lysyl-D-alanyl-D-alanine + Glycyl-tRNA(Gly) <=> tRNA(Gly) + Und-PP-MurNAc-(GlcNAc)-L-Ala-D-isoglutaminyl-L-Lys-(Gly)-D-Ala-D-Ala | cytosol | 2.3.2.- | - | -
rxn13996: L-alanyl-tRNA:undecaprenyl-diphospho-N-acetylmuramoyl-(N-acetylglucosamine)-L-alanyl-gamma-D-glutamyl-L-lysyl-D-alanyl-D-alanine N6-alanyltransferase | Undecaprenyl-diphospho-N-acetylmuramoyl-(N-acetylglucosamine)-L-alanyl-gamma-D-glutamyl-L-lysyl-D-alanyl-D-alanine + L-Alanyl-tRNA <=> tRNA(Ala) + Undecaprenyl-diphospho-N-acetylmuramoyl-(N-acetylglucosamine)-L-alanyl-gamma-D-glutamyl-L-lysyl-(L-alanyl)-D-alanyl-D-alanine | cytosol | 2.3.2.10 | - | -
rxn03901: Undecaprenyl-diphosphate phosphohydrolase | H2O + Bactoprenyl diphosphate => Phosphate + H+ + Undecaprenylphosphate | cytosol | 3.6.1.27 | - | -